One subsystem of SRR9274674.asm1 (Gibbons-Lab/2021_microbiome_course_data), a genome-scale metabolic model of an organism or community that the file does not name: 9 reactions and 15 genes.
The model file names no subsystems; reactions are grouped by the subsystem or pathway that their identifiers have in BiGG, VMH, KEGG or MetaCyc, so a group may be only a fragment of its pathway.

reaction | equation | compartment | EC | gene rule | PMID
Alanine racemase | L-Alanine <=> D-Alanine | cytosol | 5.1.1.1 | k141_235_21 or k141_61_110 | -
L-alanine transaminase | 2-Oxoglutarate + L-Alanine <=> L-Glutamate + Pyruvate | cytosol | 2.6.1.2 | k141_135_49 or k141_148_82 or k141_377_15 | -
Aspartate transaminase | 2-Oxoglutarate + L-Aspartate <=> L-Glutamate + Oxaloacetate | cytosol | 2.6.1.1 | k141_135_49 or k141_148_82 or k141_270_154 or k141_283_10 or k141_377_15 or k141_39_6 | -
L-asparaginase | L-Asparagine + H2O => L-Aspartate + Ammonium | periplasm | 3.5.1.1, 3.5.1.38, 3.5.5.4 | k141_230_103 or k141_449_13 | -
L-asparaginase | L-Asparagine + H2O => L-Aspartate + Ammonium | cytosol | 3.5.1.1, 3.5.1.38, 3.5.5.4 | k141_230_103 or k141_441_112 or k141_449_13 | -
Asparagine synthase (glutamine-hydrolysing) | L-Aspartate + ATP + L-Glutamine + H2O => AMP + L-Asparagine + L-Glutamate + H+ + Diphosphate | cytosol | 6.3.5.4 | k141_179_29 or k141_441_112 | -
Asparagine synthetase | L-Aspartate + ATP + Ammonium => AMP + L-Asparagine + H+ + Diphosphate | cytosol | 6.3.1.1, 6.3.5.4 | k141_179_29 or k141_296_10 or k141_449_13 | -
L-aspartate oxidase | L-Aspartate + H2O + O2 => Hydrogen peroxide + Ammonium + Oxaloacetate | cytosol | 1.4.3.16, 1.4.3.2 | k141_397_20 | -
L-aspartase | L-Aspartate => Fumarate + Ammonium | cytosol | 4.3.1.1 | k141_449_15 | -

Subsystem: Alanine and Aspartate Metabolism